One subsystem of output_orthofinder_from_HS (PaulineGHG/aucomana), a genome-scale metabolic model of an organism or community that the file does not name: 3 reactions and 4 genes.

1. glucarate dehydratase
   D-glucarate → H2O + 5-dehydro-4-deoxy-D-glucarate  (cytosol)
   Genes: (SF2801) or (SF2800)

2. 2-hydroxy-3-oxopropionate reductase
   tartronate semialdehyde + NAD(P)H + H+ → D-glycerate + NAD(P)+  (cytosol)
   Genes: SF3162

3. glycerate kinase
   D-glycerate + ATP → H+ + 2-phospho-D-glycerate + ADP  (cytosol)
   Genes: SF3161

Subsystem: D-glucarate degradation I